Homologous recombination - Brachyspira hyodysenteriae WA1
KEGG pathway bhy03440
Organism: Brachyspira hyodysenteriae WA1 (Prokaryotes > Bacteria > Spirochaetota > Brachyspira)
Genes are placed on KEGG's reference pathway by orthology. The organism may not use every step.
Only part of this genome's gene assignments is listed here.
Class: Genetic Information Processing > Replication and repair

Homologous recombination (HR) is essential for the accurate repair of DNA double-strand breaks (DSBs), potentially lethal lesions. HR takes place in the late S-G2 phase of the cell cycle and involves the generation of a single-stranded region of DNA, followed by strand invasion, formation of a Holliday junction, DNA synthesis using the intact strand as a template, branch migration and resolution. It is investigated that RecA/Rad51 family proteins play a central role. The breast cancer susceptibility protein Brca2 and the RecQ helicase BLM (Bloom syndrome mutated) are tumor suppressors that maintain genome integrity, at least in part, through HR.

Genes
- pnp (BHWA1_01095): polynucleotide phosphorylase/polyadenylase [K00962; EC 2.7.7.8]
- ruvC (BHWA1_01534): crossover junction endodeoxyribonuclease [K01159; EC 3.1.21.10]
- dnaB (BHWA1_00631): DNA helicase, DnaB type [K02314; EC 5.6.2.3]
- BHWA1_02686: putative replicative DNA helicase [K02314; EC 5.6.2.3]
- dnaG (BHWA1_00986): DNA primase [K02316; EC 2.7.7.101]
- BHWA1_02687: DNA primase-like protein [K02316; EC 2.7.7.101]
- polA (BHWA1_02587): DNA polymerase I [K02335; EC 2.7.7.7]
- dnaE (BHWA1_00584): DNA polymerase III, alpha subunit [K02337; EC 2.7.7.7]
- dnaN (BHWA1_01258): DNA polymerase III beta (beta clamp) subunit [K02338; EC 2.7.7.7]
- holA (BHWA1_02296): D polymerase III, delta subunit [K02340; EC 2.7.7.7]
- dnaX (BHWA1_01921): DNA polymerase III, gamma and tau subunits [K02343; EC 2.7.7.7]
- ssb (BHWA1_01032): single-stranded DNA-binding protein [K03111]
- ruvA (BHWA1_00928): Holliday junction DNA helicase RuvA [K03550]
- ruvB (BHWA1_01723): Holliday junction DNA helicase B [K03551; EC 5.6.2.4]
- recA (BHWA1_01107): recombinase A [K03553]
- recX (BHWA1_01873): regulatory protein [K03565]
- recO (BHWA1_00356): putative D repair protein recO [K03584]
- recF (BHWA1_02418): putative recombinational DNA repair ATPase (RecF pathway) [K03629]
- recN (BHWA1_00790): DNA repair protein RecN (Recombination protein N) [K03631]
- recG (BHWA1_02283): RecG-like DNA helicase [K03655; EC 5.6.2.4]
- pcrA (BHWA1_01161): ATP-dependent DNA helicase [K03657; EC 5.6.2.4]
- pcrA (BHWA1_01808): ATP-dependent DNA helicase [K03657; EC 5.6.2.4]
- priA (BHWA1_02177): primosome assembly protein PriA [K04066; EC 5.6.2.4]
- recR (BHWA1_00905): recombination protein RecR [K06187]
- recJ (BHWA1_01602): single-stranded-D-specific exonuclease RecJ [K07462; EC 3.1.-.-]
